One subsystem of 2_Group2_ENRICHMENT (AuReMe/MeneVal), a genome-scale metabolic model of an organism or community that the file does not name: 5 reactions and 1 gene.
The model file names no subsystems; reactions are grouped by the subsystem or pathway that their identifiers have in BiGG, VMH, KEGG or MetaCyc, so a group may be only a fragment of its pathway.

reaction | equation | compartment | EC | gene rule | PMID
Methionine aminopeptidase | an N-terminal-L-methionyl-L-alanyl-[protein] + H2O => L-methionine + an N-terminal L-alanyl-[protein] | cytosol | - | c0203 | -
Methionine aminopeptidase | H2O + an N-terminal-L-methionyl-glycyl-[protein] => L-methionine + an N-terminal glycyl-[protein] | cytosol | - | c0203 | -
Methionine aminopeptidase | H2O + an N-terminal-L-methionyl-L-seryl-[protein] => L-methionine + an N-terminal L-seryl-[protein] | cytosol | - | c0203 | -
Methionine aminopeptidase | H2O + an N-terminal-L-methionyl-L-threonyl-[protein] => L-methionine + an N-terminal L-threonyl-[protein] | cytosol | - | c0203 | -
Methionine aminopeptidase | H2O + an N-terminal-L-methionyl-L-valyl-[protein] => L-methionine + an N-terminal L-valyl-[protein] | cytosol | - | c0203 | -

Subsystem: Ac/N-end rule pathway